Model Exported from COBRA Toolbox (hongzhonglu/yeast_GEM_multi_omics_analysis): Fructose and mannose metabolism
Organism: Saccharomyces cerevisiae S288C
5 reactions and 5 genes.

1. mannose-1-phosphate guanylyltransferase (r_0722)
   D-mannose 1-phosphate + GTP + H+ => diphosphate + GDP-alpha-D-mannose  (cytoplasm)
   Genes: PSA1

2. phosphomannomutase (r_0902)
   D-mannose 1-phosphate <=> D-mannose 6-phosphate  (cytoplasm)
   Genes: SEC53

3. mannose-6-phosphate isomerase (r_0723)
   D-mannose 6-phosphate <=> D-fructose 6-phosphate  (cytoplasm)
   Genes: PMI40
   Note: alternative MetaNetX ID MNXR124423 (PR #220)

4. fructose-1-phosphate kinase (r_1797)
   ATP + D-fructose 1-phosphate => ADP + D-fructose 1,6-bisphosphate + H+  (cytoplasm)

5. D-glyceraldehyde kinase (r_4748)
   ATP + D-glyceraldehyde => ADP + glyceraldehyde 3-phosphate + H+  (cytoplasm)
   Genes: DAK1 or DAK2
   Note: New rxns from databases curation (PR #304)